One subsystem of Path2Models BMID000000141049, a genome-scale metabolic model of Shewanella pealeana (strain ATCC 700345 / ANG-SQ1): 1 reaction and 1 gene.
The model assigns no subsystems; reactions are grouped by the KEGG pathway of their KEGG reaction, so a group may be only a fragment of its pathway. Arrows are two-way because the pipeline did not curate directions.

- Dimethylallyl diphosphate + polynucleotide ⇌ diphosphate(3-) + tRNA containing 6-isopentenyladenosine in the intracellular. delta2-isopentenyl-diphosphate:tRNA isopentenyltransferase (EC 2.5.1.75, 2.5.1.8), encoded by Spea_3541.

Subsystem: Zeatin biosynthesis